Cardiolipin Biosynthesis CL(i-15:0/i-22:0/25:0/25:0) (PW516106)

Organism: Homo sapiens
Category: Metabolic

Description
Cardiolipin (CL) is an important component of the inner mitochondrial membrane where it constitutes about 20% of the total lipid composition. It is essential for the optimal function of numerous enzymes that are involved in mitochondrial energy metabolism (Wikipedia). Cardiolipin biosynthesis occurs mainly in the mitochondria, but there also exists an alternative synthesis route for CDP-diacylglycerol that takes place in the endoplasmic reticulum. This second route may supplement this pathway. All membrane-localized enzymes are coloured dark green in the image. First, dihydroxyacetone phosphate (or glycerone phosphate) from glycolysis is used by the cytosolic enzyme glycerol-3-phosphate dehydrogenase [NAD(+)] to synthesize sn-glycerol 3-phosphate. Second, the mitochondrial outer membrane enzyme glycerol-3-phosphate acyltransferase esterifies an acyl-group to the sn-1 position of sn-glycerol 3-phosphate to form 1-acyl-sn-glycerol 3-phosphate (lysophosphatidic acid or LPA). Third, the enzyme 1-acyl-sn-glycerol-3-phosphate acyltransferase converts LPA into phosphatidic acid (PA or 1,2-diacyl-sn-glycerol 3-phosphate) by esterifying an acyl-group to the sn-2 position of the glycerol backbone. PA is then transferred to the inner mitochondrial membrane to continue cardiolipin synthesis. Fourth, magnesium-dependent phosphatidate cytidylyltransferase catalyzes the conversion of PA into CDP-diacylglycerol. Fifth, CDP-diacylglycerol--glycerol-3-phosphate 3-phosphatidyltransferase synthesizes phosphatidylglycerophosphate (PGP). Sixth, phosphatidylglycerophosphatase and protein-tyrosine phosphatase dephosphorylates PGP to form phosphatidylglycerol (PG). Last, cardiolipin synthase catalyzes the synthesis of cardiolipin by transferring a phosphatidyl group from a second CDP-diacylglycerol to PG. It requires a divalent metal cation cofactor.

Reactions among these elements
1. Dihydroxyacetone phosphate + NADH => Glycerol 3-phosphate + NAD; catalysed by Glycerol-3-phosphate dehydrogenase [NAD(+)], cytoplasmic (GPD1)
2. Isopentadecanoyl-CoA + Glycerol 3-phosphate => Coenzyme A + LysoPA(i-15:0/0:0); catalysed by Glycerol-3-phosphate acyltransferase

Proteins
Glycerol-3-phosphate dehydrogenase [NAD(+)], cytoplasmic (GPD1, P21695); 1-Acyl-sn-glycerol-3-phosphate acyltransferase epsilon (AGPAT5, Q9NUQ2); Phosphatidate cytidylyltransferase 2 (CDS2, O95674); CDP-diacylglycerol--glycerol-3-phosphate 3-phosphatidyltransferase, mitochondrial (PGS1, Q32NB8); Phosphatidylglycerophosphatase and protein-tyrosine phosphatase 1 (PTPMT1, Q8WUK0); Cardiolipin synthase (CRLS1, Q9UJA2); Glycerol-3-phosphate acyltransferase

Genes in the diagram
GPAM

Metabolites
CDP-DG(25:0/25:0); CDP-DG(i-15:0/i-22:0); Coenzyme A; Cytidine monophosphate; Cytidine triphosphate; Dihydroxyacetone phosphate; Glycerol 3-phosphate; Hydrogen Ion; Isodocosanoyl-CoA; Isopentadecanoyl-CoA; LysoPA(i-15:0/0:0); NAD; NADH; PG(16:0/16:0); Phosphate; Pyrophosphate; Water

References
PMID 16678169, PMID 21173190, PMID 22409430, PMID 16460752, PMID 18238778